Cardiolipin Biosynthesis CL(12:0/15:0/22:1(11Z)/23:1(9Z)) (PW006929)

Organism: Saccharomyces cerevisiae S288C
Source: YMDB

Proteins:
Probable 1-acyl-sn-glycerol-3-phosphate acyltransferase (SLC1, YDL052C, P33333); Glycerol-3-phosphate O-acyltransferase 1 (GPT1, YBL011W, P32784); Glycerol-3-phosphate O-acyltransferase 2 (GPT2, YKR067W, P36148); Lysophospholipid acyltransferase (ALE1, YOR175C, Q08548); CDP-diacylglycerol--glycerol-3-phosphate 3-phosphatidyltransferase (PGS1, YCL004W, P25578); Phosphatidate cytidylyltransferase (CDS1, YBR029C, P38221); Cardiolipin synthase (CRD1, YDL142C, Q07560); Lipase 5 (TGL5, YOR081C, Q12043); Lipase 4 (TGL4, YKR089C, P36165); Phosphatidylglycerophosphatase GEP4, mitochondrial (GEP4, YHR100C, P38812); Taz1p (N1NWI7); Cld1p (N1P9W4); Mitochondrial distribution and morphology protein 35 (MDM35, YKL053C-A, O60200); Mitochondrial distribution and morphology protein 10 (MDM10, YAL010C, P18409); Maintenance of mitochondrial morphology protein 1 (MMM1, YLL006W, P41800); Mitochondrial distribution and morphology protein 34 (MDM34, YGL219C, P53083); Phosphatidate cytidylyltransferase, mitochondrial (TAM41, YGR046W, P53230); Protein UPS1, mitochondrial (UPS1, YLR193C, Q05776); Lysophosphatidic acid:oleoyl-CoA acyltransferase 1 (LOA1, YPR139C, Q06508); Mitochondrial distribution and morphology protein 12 (MDM12, YOL009C, Q92328)

Metabolites:
Coenzyme A; Glycerol 3-phosphate; Pyrophosphate; LPA(16:0/0:0); Cytidine triphosphate; Palmityl-CoA; Dihydroxyacetone phosphate; Cytidine monophosphate; NADPH; NADP; hexadec-2-enoyl-CoA; palmitoyl-CoA; hydron; water; phosphate; PA(16:0/16:1(9Z)); CL(12:0/15:0/22:1(11Z)/23:1(9Z)); 1-MLCL(0:0/16:0/16:0/16:0); 2-MLCL(16:0/16:0/16:0/0:0); CDP-DG(12:0/15:0); CDP-DG(16:0/16:0); PA(12:0/15:0); PGP(16:0/16:0); PG(16:0/16:0); Glycerone phosphate

Reactions of these enzymes among the pathway's metabolites:
1. CDP-DG(16:0/16:0) + Glycerol 3-phosphate => PGP(16:0/16:0) + hydron + Cytidine monophosphate; enzyme: CDP-diacylglycerol--glycerol-3-phosphate 3-phosphatidyltransferase (PGS1)
2. PGP(16:0/16:0) + water => phosphate + PG(16:0/16:0); enzyme: Phosphatidylglycerophosphatase GEP4, mitochondrial (GEP4)
3. PG(16:0/16:0) + CDP-DG(16:0/16:0) => Cytidine monophosphate + Hydrogen Ion + CL(12:0/15:0/22:1(11Z)/23:1(9Z)); enzyme: Cardiolipin synthase (CRD1)
4. CL(12:0/15:0/22:1(11Z)/23:1(9Z)) => 1-MLCL(0:0/16:0/16:0/16:0); enzyme: Cld1p (N1P9W4)
5. PA(12:0/15:0) + Hydrogen Ion + Cytidine triphosphate => Pyrophosphate + CDP-DG(12:0/15:0); enzyme: Phosphatidate cytidylyltransferase (CDS1), Phosphatidate cytidylyltransferase, mitochondrial (TAM41)
6. CDP-DG(12:0/15:0) + Glycerol 3-phosphate => PGP(16:0/16:0) + Hydrogen Ion + Cytidine monophosphate; enzyme: CDP-diacylglycerol--glycerol-3-phosphate 3-phosphatidyltransferase (PGS1)
7. 2-MLCL(16:0/16:0/16:0/0:0) => CL(12:0/15:0/22:1(11Z)/23:1(9Z)); enzyme: Taz1p (N1NWI7)